BT (cumbof/muODE): cis-genanyl-CoA degradation
Organism: an organism or community that the file does not name
4 reactions and 4 genes.

1. Acetate:CoA ligase (AMP-forming), EC 6.2.1.1
   ATP + CoA + Acetate → H+ + AMP + PPi + Acetyl-CoA  (cytosol)
   Genes: CP092641_1_1648

2. ATP:acetate adenylyltransferase, EC 6.2.1.1
   ATP + Acetate → PPi + Acetyl adenylate  (cytosol)
   Genes: CP092641_1_1648

3. acetyl adenylate:CoA acetyltransferase, EC 6.2.1.1
   CoA + Acetyl adenylate → H+ + AMP + Acetyl-CoA  (cytosol)
   Genes: CP092641_1_1648

4. geranoyl-CoA:carbon-dioxide ligase (ADP-forming), EC 6.4.1.5
   ATP + H2CO3 + Geranoyl-CoA ⇌ H+ + ADP + Phosphate + Isohexenyl-glutaconyl-CoA  (cytosol)
   Genes: CP092641_1_4184 or CP092641_1_4425 or CP092641_1_4660